Path2Models BMID000000141381: Reactions with no subsystem (part 1 of 3)
Organism: Archaeoglobus veneficus (strain DSM 11195 / SNP6)
382 reactions and 263 genes.

reaction | equation | compartment | EC | gene rule | PMID
MNXR56779_i: hydrogen:ferredoxin oxidoreductase | 2 H(+) + reduced ferredoxin <=> oxidized ferredoxin + H2 | intracellular | 1.12.7.2, 1.12.99.- | ARCVE_RS10150 [Arcve_2038] or ARCVE_RS07795 [Arcve_1570] or ARCVE_RS09225 [Arcve_1855] or ARCVE_RS07790 [Arcve_1569] | -
MNXR57133_i: aldehyde:ferredoxin oxidoreductase | 3 H(+) + 2 reduced ferredoxin + fatty acid anion <=> 2 oxidized ferredoxin + H2O + aldehyde | intracellular | 1.2.7.5 | MetaCyc_GHD5_53_MONOMER or MetaCyc_GHD5_1960_MONOMER | -
MNXR56686_i: RCH2NH2:oxygen oxidoreductase(deaminating)(flavin-containing) | H2O + dioxygen + an alkylamine <=> H(+) + NH4(+) + hydrogen peroxide + aldehyde | intracellular | 1.4.3.10, 1.4.3.12, 1.4.3.21, 1.4.3.22, 1.4.3.4, 1.4.3.5, 1.4.3.8 | MetaCyc_GHD5_1340_MONOMER or MetaCyc_GHD5_1406_MONOMER | -
MNXR24226_i | H(+) + NH4(+) <=> NH4(+) | intracellular | - | - | -
MNXR7025_i: S-Adenosyl-L-homocysteine aminohydrolase | H(+) + S-adenosyl-L-homocysteine + H2O <=> NH4(+) + S-inosyl-L-homocysteine zwitterion | intracellular | 3.5.4.28 | MetaCyc_GHD5_1121_MONOMER or MetaCyc_GHD5_1163_MONOMER | -
MNXR57584_i: pyridoxal 5'-phosphate synthase (glutamine hydrolyzing) | H(+) + pyridoxal 5'-phosphate + 4 H2O + phosphate <=> NH4(+) + D-glyceraldehyde 3-phosphate + D-ribose 5-phosphate | intracellular | 4.3.3.6 | MetaCyc_GHD5_521_MONOMER | -
MNXR59040_i: pyridoxal 5'-phosphate synthase (glutamine hydrolyzing) | H(+) + pyridoxal 5'-phosphate + 3 H2O + L-glutamate + phosphate <=> L-glutamine zwitterion + D-glyceraldehyde 3-phosphate + D-ribose 5-phosphate | intracellular | 4.3.3.6 | MetaCyc_GHD5_521_MONOMER | -
MNXR63614_i | 2 H2O + 2 ATP + 2 L-glutamine zwitterion + cobyrinate <=> 3 H(+) + 2 ADP + 2 L-glutamate + 2 phosphate + cob(II)yrinic acid a,c diamide(4-) | intracellular | 6.3.5.11 | MetaCyc_GHD5_1152_MONOMER or MetaCyc_GHD5_1303_MONOMER or MetaCyc_GHD5_1642_MONOMER or MetaCyc_GHD5_1643_MONOMER or MetaCyc_GHD5_1731_MONOMER or MetaCyc_GHD5_1890_MONOMER | -
MNXR62101_i | 3 H(+) + flavin mononucleotide + 2 cob(I)yrinate a,c-diamide <=> FMNH2 + 2 cob(II)yrinic acid a,c diamide(4-) | intracellular | 1.16.8.1 | MetaCyc_GHD5_1661_MONOMER | -
MNXR23444_i | H(+) + NADH(2-) + FMNH2 + dioxygen <=> 5,6-dimethylbenzimidazole + D-erythrose 4-phosphate(2-) + unknown + NAD(+) | intracellular | 1.14.99.40 | MetaCyc_GHD5_1661_MONOMER | -
MNXR4132_i: pyruvate:NAD+ 2-oxidoreductase (CoA-acetylating) | CoA + pyruvate + NAD(+) <=> NADH(2-) + CO(2) + acetyl-CoA(4-) | intracellular | 1.2.1.-, 1.2.1.51, 1.2.4.1, 1.8.1.4, 2.3.1.12 | porB [Arcve_0796] or porA [Arcve_0797] or ARCVE_RS03935 [Arcve_0801] or ARCVE_RS06000 [Arcve_1205] or ARCVE_RS06005 [Arcve_1206] or ARCVE_RS06010 [Arcve_1207] or ARCVE_RS06015 [Arcve_1208] or ARCVE_RS07660 [Arcve_1543] or ARCVE_RS07665 [Arcve_1544] or ARCVE_RS07670 [Arcve_1545] or ARCVE_RS07675 [Arcve_1546] or MetaCyc_GHD5_1929_MONOMER | -
R10219_i: Tetrahydrosarcinapterin + Acetyl-CoA <=> 5-Methyl-H4SPT + CoA + CO | 5,6,7,8-tetrahydrosarcinapterin + acetyl-CoA(4-) <=> 5-methyltetrahydrosarcinapterin(4-) + CoA + carbon monoxide(1+) | intracellular | 2.3.1.- | cdhC [Arcve_1123] or cdhD [Arcve_1125] or acsC [Arcve_1126] or cdhA [Arcve_1121] or cdhB [Arcve_1122] | -
MNXR35737_i: Acyl-CoA:beta-D-galactoside 6-acetyltransferase | CoA + 6-O-acetyl-beta-D-galactoside <=> acetyl-CoA(4-) + a beta-D-galactoside | intracellular | 2.3.1.18 | MetaCyc_GHD5_97_MONOMER | -
MNXR61851_i | CoA + acetoacetyl-CoA <=> 2 acetyl-CoA(4-) | intracellular | 2.3.1.9 | MetaCyc_GHD5_1496_MONOMER | -
MNXR62028_i | CoA + 2-methylacetoacetyl-CoA(4-) <=> acetyl-CoA(4-) + propanoyl-CoA | intracellular | 2.3.1.9 | MetaCyc_GHD5_1496_MONOMER | -
MNXR62080_i | H(+) + ADP + phosphate + (S)-methylmalonyl-CoA <=> ATP + bicarbonate + propanoyl-CoA | intracellular | 6.4.1.3 | MetaCyc_GHD5_809_MONOMER | -
MNXR1067_i: R07641 | 2 H(+) + carbamoyl phosphate(2-) + 2 ADP + phosphate <=> NH4(+) + 2 ATP + bicarbonate | intracellular | 6.3.4.16, 6.3.5.5 | MetaCyc_GHD5_1573_MONOMER | -
MNXR6776_i | oxaloacetate + phosphate <=> bicarbonate + phosphoenolpyruvate | intracellular | 4.1.1.31 | MetaCyc_GHD5_2051_MONOMER | -
MNXR21397_i | H(+) + diphosphate(3-) + N-acetylmuramoyl-L-alanyl-D-isoglutaminyl-N-(β-D-asparaginyl)-L-lysyl-D-alanyl-D-alanine-diphosphoundecaprenyl-N-acetylglucosamine + AMP <=> N-acetylmuramoyl-L-alanyl-D-isoglutaminyl-N-(β-D-asparatyl)-L-lysyl-D-alanyl-D-alanine-diphosphoundecaprenyl-N-acetylglucosamine + NH4(+) + ATP | intracellular | 6.3.1.- | MetaCyc_GHD5_318_MONOMER | -
MNXR37090_i | ADP + phosphate + diphthamide in eEF-2 <=> diphthine in eEF-2 + NH4(+) + ATP | intracellular | 6.3.1.14 | - | -
MNXR21425_i | H(+) + diphthine in eEF-2 + S-adenosyl-L-homocysteine <=> S-adenosyl-L-methionine + 2-[3-carboxy-3-(dimethylammonio)propyl]-L-histidine in eEF-2 | intracellular | 2.1.1.98 | MetaCyc_GHD5_1540_MONOMER | -
MNXR21426_i | H(+) + S-adenosyl-L-homocysteine + 2-[3-carboxy-3-(dimethylammonio)propyl]-L-histidine in eEF-2 <=> S-adenosyl-L-methionine + 2-[3-carboxy-3-(methylammonio)propyl]-L-histidine in eEF-2 | intracellular | 2.1.1.98 | MetaCyc_GHD5_1540_MONOMER | -
MNXR37393_i | H(+) + S-adenosyl-L-homocysteine + 2-[3-carboxy-3-(methylammonio)propyl]-L-histidine in eEF-2 <=> S-adenosyl-L-methionine + 2-(3-carboxy-3-aminopropyl)-L-histidine in eEF-2 | intracellular | 2.1.1.98 | MetaCyc_GHD5_1540_MONOMER | -
MNXR49457_i | H(+) + 5'-S-methyl-5'-thioadenosine + 2-(3-carboxy-3-aminopropyl)-L-histidine in eEF-2 <=> S-adenosyl-L-methionine + an L-histidine in eEF-2 | intracellular | - | - | -
RXN-13824 | precorrin-6B + S-adenosyl-L-methionine <=> precorrin-7: C44H52N4O14 + S-adenosyl-L-homocysteine + CO(2) + 3 H(+) | intracellular | - | MetaCyc_GHD5_838_MONOMER | -
RXN-13826 | precorrin-7: C44H52N4O14 + S-adenosyl-L-methionine <=> precorrin-8X(7-) + S-adenosyl-L-homocysteine + 2 H(+) | intracellular | - | - | -
MNXR62590_i | H(+) + N2-dimethylguanine10 in tRNA + S-adenosyl-L-homocysteine <=> S-adenosyl-L-methionine + an N2-methylguanine10 in tRNA | intracellular | - | MetaCyc_GHD5_589_MONOMER | -
MNXR57538_i | H(+) + S-adenosyl-L-homocysteine + an N2-methylguanine10 in tRNA <=> S-adenosyl-L-methionine + a guanine10 in tRNA | intracellular | 2.1.1.214 | - | -
MNXR57535_i | 2 H(+) + N2-dimethylguanine10 in tRNA + 2 S-adenosyl-L-homocysteine <=> 2 S-adenosyl-L-methionine + a guanine10 in tRNA | intracellular | 2.1.1.213 | MetaCyc_GHD5_589_MONOMER | -
MNXR57577_i | 3 H(+) + 5'-deoxyadenosine + formate + L-methionine zwitterion + 4-amino-2-methyl-5-phosphonatomethylpyrimidine(2-) + carbon monoxide <=> S-adenosyl-L-methionine + 5-amino-1-(5-phosphonato-D-ribosyl)imidazol-3-ium | intracellular | 4.1.99.17 | MetaCyc_GHD5_818_MONOMER | -
MNXR20781_i | S-adenosyl-L-methionine + an inactive ribonucleoside triphosphate reductase <=> an active ribonucleoside triphosphate reductase + 5'-deoxyadenosine + L-methionine zwitterion | intracellular | 1.97.1.- | MetaCyc_GHD5_330_MONOMER | -
MNXR61744_i | H2O + a protein with N-terminal methionine <=> L-methionine zwitterion + a peptide | intracellular | 3.4.11.18 | MetaCyc_GHD5_1922_MONOMER | -
MNXR61742_i | protein polypeptide chain <=> a peptide | intracellular | 3.4.11.15, 3.4.11.20, 3.4.11.21, 3.4.11.3, 3.4.11.6, 3.4.18.1, 3.4.21.-, 3.4.21.1, 3.4.21.10, 3.4.21.100, 3.4.21.102, 3.4.21.103, 3.4.21.106, 3.4.21.107, 3.4.21.108, 3.4.21.109, 3.4.21.112, 3.4.21.117, 3.4.21.118, 3.4.21.12, 3.4.21.19, 3.4.21.2, 3.4.21.20, 3.4.21.25, 3.4.21.26, 3.4.21.3, 3.4.21.34, 3.4.21.35, 3.4.21.36, 3.4.21.37, 3.4.21.39, 3.4.21.4, 3.4.21.48, 3.4.21.49, 3.4.21.50, 3.4.21.53, 3.4.21.57, 3.4.21.59, 3.4.21.61, 3.4.21.62, 3.4.21.63, 3.4.21.64, 3.4.21.65, 3.4.21.66, 3.4.21.67, 3.4.21.70, 3.4.21.71, 3.4.21.76, 3.4.21.78, 3.4.21.79, 3.4.21.80, 3.4.21.81, 3.4.21.82, 3.4.21.90, 3.4.21.91, 3.4.21.92, 3.4.21.93, 3.4.21.94, 3.4.21.96, 3.4.21.97, 3.4.21.99, 3.4.22.1, 3.4.22.10, 3.4.22.15, 3.4.22.16, 3.4.22.2, 3.4.22.25, 3.4.22.27, 3.4.22.3, 3.4.22.30, 3.4.22.31, 3.4.22.32, 3.4.22.33, 3.4.22.34, 3.4.22.35, 3.4.22.37, 3.4.22.38, 3.4.22.39, 3.4.22.41, 3.4.22.42, 3.4.22.43, 3.4.22.44, 3.4.22.46, 3.4.22.47, 3.4.22.48, 3.4.22.50, 3.4.22.51, 3.4.22.52, 3.4.22.6, 3.4.22.67, 3.4.22.7, 3.4.22.8, 3.4.23.1, 3.4.23.12, 3.4.23.16, 3.4.23.18, 3.4.23.19, 3.4.23.2, 3.4.23.20, 3.4.23.21, 3.4.23.22, 3.4.23.23, 3.4.23.24, 3.4.23.25, 3.4.23.26, 3.4.23.28, 3.4.23.29, 3.4.23.3, 3.4.23.30, 3.4.23.31, 3.4.23.32, 3.4.23.34, 3.4.23.40, 3.4.23.41, 3.4.23.42, 3.4.23.44, 3.4.23.47, 3.4.23.49, 3.4.23.5, 3.4.24.1, 3.4.24.11, 3.4.24.12, 3.4.24.15, 3.4.24.17, 3.4.24.18, 3.4.24.20, 3.4.24.21, 3.4.24.22, 3.4.24.23, 3.4.24.24, 3.4.24.25, 3.4.24.26, 3.4.24.27, 3.4.24.28, 3.4.24.29, 3.4.24.30, 3.4.24.31, 3.4.24.33, 3.4.24.34, 3.4.24.35, 3.4.24.36, 3.4.24.37, 3.4.24.38, 3.4.24.39, 3.4.24.40, 3.4.24.41, 3.4.24.42, 3.4.24.43, 3.4.24.44, 3.4.24.45, 3.4.24.46, 3.4.24.47, 3.4.24.48, 3.4.24.49, 3.4.24.50, 3.4.24.51, 3.4.24.52, 3.4.24.53, 3.4.24.54, 3.4.24.6, 3.4.24.60, 3.4.24.61, 3.4.24.62, 3.4.24.63, 3.4.24.65, 3.4.24.66, 3.4.24.67, 3.4.24.69, 3.4.24.72, 3.4.24.73, 3.4.24.74, 3.4.24.78, 3.4.24.81, 3.4.24.83, 3.4.24.85, 3.4.25.1, 5.3.4.1 | MetaCyc_GHD5_1158_MONOMER or MetaCyc_GHD5_524_MONOMER or MetaCyc_GHD5_911_MONOMER or MetaCyc_GHD5_1073_MONOMER or MetaCyc_GHD5_1195_MONOMER | -
MNXR61807_i | H2O + protein polypeptide chain <=> a peptide | intracellular | 3.4.24.-, 3.4.24.55, 3.4.24.76, 3.4.24.77 | MetaCyc_GHD5_524_MONOMER | -
MNXR61783_i | oligopeptide <=> a peptide | intracellular | 3.4.21.83, 3.4.24.16, 3.4.24.70 | MetaCyc_GHD5_524_MONOMER | -
MNXR61809_i | H2O + a O-sialoglycoprotein <=> a peptide | intracellular | 3.4.24.57 | MetaCyc_GHD5_867_MONOMER | -
MNXR37817_i | S-adenosyl-L-homocysteine + cobalt-precorrin-5A <=> S-adenosyl-L-methionine + cobalt-precorrin-4 | intracellular | 2.1.1.133 | MetaCyc_GHD5_842_MONOMER | -
MNXR37816_i | H(+) + S-adenosyl-L-methionine + cobalt-precorrin-3 <=> S-adenosyl-L-homocysteine + cobalt-precorrin-4 | intracellular | 2.1.1.131 | MetaCyc_GHD5_840_MONOMER | -
MNXR36765_i | 2 H(+) + precorrin-4(8-) + S-adenosyl-L-homocysteine <=> S-adenosyl-L-methionine + precorrin-3B | intracellular | 2.1.1.131 | MetaCyc_GHD5_840_MONOMER | -
MNXR37261_i | H2O + NAD(+) + precorrin-3B <=> H(+) + NADH(2-) + precorrin-3A(7-) + dioxygen | intracellular | 1.14.13.83 | - | -
MNXR5662_i: RXN-13158.c | NAD(+) + (2R,3S)-3-isopropylmalate(2-) <=> NADH(2-) + CO(2) + 4-methyl-2-oxopentanoate | intracellular | 1.1.1.85 | ARCVE_RS02945 [Arcve_0597] or MetaCyc_GHD5_604_MONOMER | -
MNXR55423_i: R09094 | H(+) + formate <=> CO(2) + H2 | intracellular | - | ARCVE_RS03535 [Arcve_0720] or ARCVE_RS03540 [Arcve_0721] or ARCVE_RS06230 [Arcve_1249] or MetaCyc_GHD5_732_MONOMER | -
MNXR63289_i | H(+) + 2-acetyllactate + an oxidized electron acceptor <=> CO(2) + butane-2,3-dione + AH2 | intracellular | - | - | -
MNXR57817_i: hydrogen:(acceptor) oxidoreductase | AH2 <=> an oxidized electron acceptor + H2 | intracellular | 1.12.1.2, 1.12.2.1, 1.12.99.6 | MetaCyc_GHD5_144_MONOMER | -
MNXR58298_i | H2O + carbon monoxide + an oxidized electron acceptor <=> CO(2) + AH2 | intracellular | 1.2.99.2 | MetaCyc_GHD5_1149_MONOMER | -
MNXR56309_i: NADH:acceptor oxidoreductase | H(+) + NADH(2-) + an oxidized electron acceptor <=> AH2 + NAD(+) | intracellular | 1.6.99.3, 1.6.99.5 | MetaCyc_GHD5_532_MONOMER or MetaCyc_GHD5_533_MONOMER or MetaCyc_GHD5_529_MONOMER or MetaCyc_GHD5_530_MONOMER or MetaCyc_GHD5_534_MONOMER or MetaCyc_GHD5_535_MONOMER | -
MNXR56677_i: succinate:acceptor oxidoreductase | AH2 + fumarate(2-) <=> succinate(2-) + an oxidized electron acceptor | intracellular | 1.3.99.1 | MetaCyc_GHD5_430_MONOMER | -
MNXR56711_i: AMP,sulfite:acceptor oxidoreductase (adenosine-5'-phosphosulfate-forming) | 2 H(+) + AMP + HSO(3)(-) + an oxidized electron acceptor <=> AH2 + adenosine 5'-phosphosulfate | intracellular | 1.8.99.2 | MetaCyc_GHD5_428_MONOMER or MetaCyc_GHD5_429_MONOMER | -
MNXR63485_i | AH2 + poly(sulfide) macromolecule <=> poly(sulfide) macromolecule + hydrogen sulfide + an oxidized electron acceptor | intracellular | 1.97.1.3 | MetaCyc_GHD5_1728_MONOMER | -
MNXR37787_i | H(+) + poly(sulfide) macromolecule <=> elemental sulfur + hydrogen sulfide | intracellular | - | - | -
MNXR62202_i | H(+) + phosphate + L-cysteinyl-tRNA(Cys) <=> O-phospho-L-seryl-tRNACys + hydrogen sulfide | intracellular | 2.5.1.73 | MetaCyc_GHD5_1043_MONOMER | -
MNXR62201_i | 2 H(+) + ATP + O-phospho-L-serine + tRNA(Cys) <=> diphosphate(3-) + O-phospho-L-seryl-tRNACys + AMP | intracellular | 6.1.1.27 | MetaCyc_GHD5_1134_MONOMER | -
MNXR62641_i | 2 H(+) + 2-Methyl-4-amino-5-hydroxymethylpyrimidine diphosphate + (R,Z)- 2-(2-carboxy-4-methylthiazol-5(2H)-ylidene)ethyl phosphate <=> diphosphate(3-) + CO(2) + thiamine(1+) monophosphate(2-) | intracellular | 2.5.1.3 | MetaCyc_GHD5_68_MONOMER | -
MNXR63219_i | H(+) + a 2(R)-hydroperoxy fatty acid <=> CO(2) + H2O + fatty aldehyde | intracellular | - | - | -
MNXR62640_i | 2 H(+) + 2-Methyl-4-amino-5-hydroxymethylpyrimidine diphosphate + 2-(2-carboxy-4-methylthiazol-5-yl)ethyl phosphate <=> diphosphate(3-) + CO(2) + thiamine(1+) monophosphate(2-) | intracellular | 2.5.1.3 | MetaCyc_GHD5_68_MONOMER | -
MNXR64061_i | H(+) + 2-carboxyl-cerotoyl-CoA <=> hexacosanoyl-CoA + CO(2) | intracellular | 6.4.1.3 | MetaCyc_GHD5_809_MONOMER | -
MNXR9219_i | 2 H(+) + S-adenosyl-L-methionine + cobalt-precorrin-7 <=> CO(2) + S-adenosyl-L-homocysteine + cobalt-precorrin-8x | intracellular | 2.1.1.196 | MetaCyc_GHD5_838_MONOMER | -
MNXR37818_i | cobalt-precorrin-8x <=> cobyrinate | intracellular | - | MetaCyc_GHD5_840_MONOMER | -
MNXR57541_i | H(+) + S-adenosyl-L-homocysteine + N1-methylguanine9 in tRNA <=> guanine9 in tRNA + S-adenosyl-L-methionine | intracellular | 2.1.1.221 | MetaCyc_GHD5_1696_MONOMER | -
MNXR57540_i | H(+) + S-adenosyl-L-homocysteine + N1-methylguanine37 in tRNA <=> guanine37 in tRNA + S-adenosyl-L-methionine | intracellular | 2.1.1.228 | MetaCyc_GHD5_1696_MONOMER | -
MNXR19361_i | H(+) + S-adenosyl-L-homocysteine + a protein L-β-isoaspartate α-methyl ester <=> S-adenosyl-L-methionine + a [protein]-L-β-isoaspartate | intracellular | 2.1.1.77 | MetaCyc_GHD5_619_MONOMER | -
MNXR62494_i | H(+) + a 2-O-methylcytidine56 in tRNA + S-adenosyl-L-homocysteine <=> S-adenosyl-L-methionine + a cytidine 56 in tRNA | intracellular | 2.1.1.206 | MetaCyc_GHD5_1620_MONOMER | -
MNXR32316_i | H(+) + S-adenosyl-L-homocysteine + acetate + precorrin-6A <=> precorrin-5(8-) + S-adenosyl-L-methionine + H2O | intracellular | 2.1.1.152 | MetaCyc_GHD5_843_MONOMER | -
MNXR4115_i | H(+) + precorrin-3A(7-) + S-adenosyl-L-homocysteine <=> S-adenosyl-L-methionine + precorrin-2(7-) | intracellular | 2.1.1.130 | MetaCyc_GHD5_840_MONOMER | -
MNXR61936_i | 2 H(+) + NADH(2-) + sirohydrochlorin <=> H(+) + precorrin-2(7-) + NAD(+) | intracellular | 1.3.1.76 | MetaCyc_GHD5_1672_MONOMER | -
MNXR63613_i | 4 H(+) + cobalt-precorrin-2 <=> precorrin-2(7-) + Co(2+) | intracellular | 4.99.1.3 | - | -
MNXR6043_i | S-adenosyl-L-homocysteine + precorrin-2(7-) <=> S-adenosyl-L-methionine + precorrin-1(8-) | intracellular | 2.1.1.107 | MetaCyc_GHD5_843_MONOMER or MetaCyc_GHD5_513_MONOMER or MetaCyc_GHD5_1994_MONOMER | -
MNXR5475_i: S-adenosyl-L-methionine:uroporphyrinogen-III C-methyltransferase | H(+) + S-adenosyl-L-homocysteine + precorrin-1(8-) <=> S-adenosyl-L-methionine + uroporphyrinogen III(8-) | intracellular | 2.1.1.107 | MetaCyc_GHD5_1672_MONOMER or MetaCyc_GHD5_513_MONOMER or MetaCyc_GHD5_1994_MONOMER | -
MNXR17541_i | H(+) + S-adenosyl-L-homocysteine + cobalt-precorrin-7 <=> S-adenosyl-L-methionine + cobalt-precorrin-6B | intracellular | 2.1.1.- | MetaCyc_GHD5_838_MONOMER | -
MNXR1262_i | H(+) + cobalt-precorrin-6A + NADPH <=> cobalt-precorrin-6B + NADP(+) | intracellular | - | - | -
MNXR63284_i | H(+) + NADPH + acetoacetyl-CoA <=> (R)-3-hydroxybutanoyl-CoA(4-) + NADP(+) | intracellular | 1.1.1.36 | MetaCyc_GHD5_1308_MONOMER | -
RXN-14014 | (4S)-4-hydroxy-2,3,4,5-tetrahydro-(2S)-dipicolinate + NADPH + H(+) <=> (S)-2,3,4,5-tetrahydrodipicolinate(2-) + NADP(+) + H2O | intracellular | - | MetaCyc_GHD5_444_MONOMER or MetaCyc_GHD5_1980_MONOMER | -
MNXR3146_i | H(+) + (S)-2-hydroxy-2-ethyl-3-oxobutanoate + NADPH <=> (2R,3R)-2,3-dihydroxy-3-methylpentanoate + NADP(+) | intracellular | 1.1.1.86 | MetaCyc_GHD5_1428_MONOMER | -
MNXR32099_i | H(+) + NADPH + precorrin-6A <=> NADP(+) + precorrin-6B | intracellular | 1.3.1.54 | - | -
MNXR5632_i | H(+) + oxalatosuccinate(3-) + NADPH <=> D-threo-isocitrate(3-) + NADP(+) | intracellular | 1.1.1.-, 1.1.1.42 | MetaCyc_GHD5_1344_MONOMER | -
MNXR444_i | H2O + cis-aconitate(3-) <=> D-threo-isocitrate(3-) | intracellular | 4.2.1.3 | - | -
MNXR3069_i | D-threo-isocitrate(3-) + NADP(+) <=> CO(2) + 2-oxoglutarate + NADPH | intracellular | 1.1.1.42 | MetaCyc_GHD5_1344_MONOMER | -
MNXR6941_i: (S)-3-Hydroxybutanoate:2-oxoglutarate oxidoreductase | acetoacetate + (R)-2-hydroxyglutarate <=> 2-oxoglutarate + (S)-3-hydroxybutanoate | intracellular | 1.1.99.24 | MetaCyc_GHD5_1714_MONOMER | -
MNXR55114_i | H(+) + 5-phosphoribosyl diphosphate + 4-aminobenzoate <=> diphosphate(3-) + CO(2) + 4-(β-D-ribofuranosyl)aminobenzene-5'-phosphate | intracellular | 2.4.2.- | MetaCyc_GHD5_1324_MONOMER | -
MNXR62388_i | a 3-oxo-glutaryl-[acp] methyl ester + CoA + CO(2) <=> a malonyl-[acp] + malonyl-CoA methyl ester | intracellular | 2.3.1.180 | - | -
MNXR36778_i | a 3-oxo-cis-vaccenoyl-[acp] + CO(2) + holo-[acyl-carrier protein] <=> a palmitoleoyl-[acp] + a malonyl-[acp] | intracellular | 2.3.1.179 | - | -
MNXR37790_i | a 3-oxo-petroslinoyl-[acp] + CO(2) + holo-[acyl-carrier protein] <=> a Δ4-hexadecenoyl-[acp] + a malonyl-[acp] | intracellular | - | - | -
MNXR37413_i | a 3-oxo-pimelyl-[acp] methyl ester + CO(2) + holo-[acyl-carrier protein] <=> a glutaryl-[acp] methyl ester + a malonyl-[acp] | intracellular | 2.3.1.41 | MetaCyc_GHD5_808_MONOMER | -
MNXR64084_i | a cis-delta15-C34:1-[acp] + a malonyl-[acp] <=> a cis-delta17-3-oxo-C36:1-[acp] + CO(2) + holo-[acyl-carrier protein] | intracellular | 2.3.1.41 | MetaCyc_GHD5_808_MONOMER | -
MNXR64086_i | H(+) + a cis-delta17-3-oxo-C36:1-[acp] + NADPH <=> a cis-delta17-3-hydroxyC36:1-[acp] + NADP(+) | intracellular | 1.1.1.100 | - | -
MNXR55299_i | H(+) + NADPH + 2,5-diamino-4-hydroxy-6-(5-phosphonatoribosylamino)pyrimidine(3-) <=> NADP(+) + 2,5-diamino-6-(5-phospho-D-ribitylamino)pyrimidin-4(3H)-one | intracellular | 1.1.1.302 | MetaCyc_GHD5_947_MONOMER | -
MNXR55300_i | H(+) + H2O + 2,5-diamino-6-(5-phospho-D-ribitylamino)pyrimidin-4(3H)-one <=> 5-amino-6-(5-phospho-D-ribitylamino)uracil + NH4(+) | intracellular | 3.5.4.- | - | -
MNXR37222_i | 4 H(+) + H2O + 4 porphobilinogen(1-) <=> 4 H(+) + 4 NH4(+) + hydroxymethylbilane | intracellular | 2.5.1.61 | MetaCyc_GHD5_512_MONOMER | -
MNXR32575_i | H2O + uroporphyrinogen III(8-) <=> hydroxymethylbilane | intracellular | 4.2.1.75 | MetaCyc_GHD5_1437_MONOMER | -
MNXR20390_i | a [glycine-cleavage complex H protein] N6-aminomethyldihydrolipoyl-L-lysine + (6S)-5,6,7,8-tetrahydrofolate <=> a [glycine-cleavage complex H protein] N6-dihydrolipoyl-L-lysine + NH4(+) + (6R)-5,10-methylenetetrahydrofolate | intracellular | 2.1.2.10 | - | -
MNXR23378_i | H(+) + NADH(2-) + a [glycine-cleavage complex H protein] N6-lipoyl-L-lysine <=> a [glycine-cleavage complex H protein] N6-dihydrolipoyl-L-lysine + NAD(+) | intracellular | 1.8.1.4 | - | -
MNXR2968_i: L-Histidinol:NAD+ oxidoreductase | 3 H(+) + 2 NADH(2-) + L-histidine zwitterion <=> L-histidinol(1+) + H2O + 2 NAD(+) | intracellular | 1.1.1.23 | hisD [Arcve_0224] or MetaCyc_GHD5_228_MONOMER | -
MNXR56781_i: Hydrogen:NAD+ oxidoreductase | H(+) + NADH(2-) <=> NAD(+) + H2 | intracellular | 1.12.1.2, 1.8.1.15 | MetaCyc_GHD5_1606_MONOMER or MetaCyc_GHD5_1897_MONOMER | -
MNXR61451_i | H2 + a menaquinone <=> a menaquinol | intracellular | 1.12.5.1 | MetaCyc_GHD5_143_MONOMER | -
MNXR63898_i | 2 H(+) + H2 + a menaquinone <=> 2 H(+) + a menaquinol | intracellular | 1.12.99.6 | MetaCyc_GHD5_144_MONOMER | -
MNXR52112_i | succinate(2-) + a menaquinone <=> a menaquinol + fumarate(2-) | intracellular | 1.3.5.4 | MetaCyc_GHD5_430_MONOMER | -
MNXR52426_i | 2 H(+) + nitrite + H2O + a menaquinone <=> 2 H(+) + nitrate + a menaquinol | intracellular | 1.7.5.1 | MetaCyc_GHD5_1727_MONOMER or MetaCyc_GHD5_1733_MONOMER or MetaCyc_GHD5_1734_MONOMER | -
MNXR62049_i | nitrite + ferricytochrome <=> nitrate + ferrocytochrome | intracellular | 1.9.6.1 | MetaCyc_GHD5_1727_MONOMER or MetaCyc_GHD5_1733_MONOMER or MetaCyc_GHD5_1734_MONOMER | -
MNXR63940_i | nitrite + H2O + L-glutamine residue <=> an ubiquinol + nitrate | intracellular | 1.7.99.4 | MetaCyc_GHD5_1727_MONOMER or MetaCyc_GHD5_1733_MONOMER or MetaCyc_GHD5_1734_MONOMER or MetaCyc_GHD5_732_MONOMER | -
MNXR63906_i | 4 H(+) + 2 H2O + 2 L-glutamine residue <=> 4 H(+) + 2 an ubiquinol + dioxygen | intracellular | 1.10.3.- | MetaCyc_GHD5_647_MONOMER or MetaCyc_GHD5_648_MONOMER | -
MNXR62587_i | 5 H(+) + 2 H2O + 2 L-glutamine residue <=> 5 H(+) + 2 an ubiquinol + dioxygen | intracellular | 1.10.3.10, 1.10.3.11 | MetaCyc_GHD5_647_MONOMER or MetaCyc_GHD5_648_MONOMER | -
MNXR63912_i | H(+) + NADH(2-) + L-glutamine residue <=> an ubiquinol + NAD(+) | intracellular | 1.6.5.3, 1.6.5.9 | MetaCyc_GHD5_532_MONOMER | -
MNXR63900_i | L-glutamine residue + sn-glycerol 3-phosphate(2-) <=> an ubiquinol + glycerone phosphate | intracellular | 1.1.5.3 | - | -
MNXR62045_i | 5 H(+) + NADH(2-) + L-glutamine residue <=> 4 H(+) + an ubiquinol + NAD(+) | intracellular | 1.6.5.3 | MetaCyc_GHD5_532_MONOMER or MetaCyc_GHD5_1605_MONOMER or MetaCyc_GHD5_1896_MONOMER | -
MNXR63948_i | (S)-dihydroorotate + L-glutamine residue <=> an ubiquinol + orotate | intracellular | 1.3.5.2, 1.3.99.11 | MetaCyc_GHD5_1861_MONOMER | -
MNXR61938_i | DNA + NAD(+) + (deoxynucleotides)(m) <=> AMP + beta-nicotinamide D-ribonucleotide + (deoxynucleotides)(m) | intracellular | 6.5.1.2 | MetaCyc_GHD5_197_MONOMER | -
MNXR61937_i | diphosphate(3-) + AMP + deoxyribonucleotide <=> deoxyribonucleotide + ATP + (deoxynucleotides)(m) | intracellular | 6.5.1.1 | MetaCyc_GHD5_197_MONOMER or MetaCyc_GHD5_587_MONOMER | -
MNXR61443_i | H(+) + NADH(2-) + 2-methylacetoacetyl-CoA(4-) <=> 2-methyl-3-hydroxybutyryl-CoA + NAD(+) | intracellular | 1.1.1.178 | MetaCyc_GHD5_1308_MONOMER | -
MNXR64201_i | H2O + 2-methylbut-2-enoyl-CoA <=> 2-methyl-3-hydroxybutyryl-CoA | intracellular | 4.2.1.17 | - | -
MNXR19554_i | H2O + nicotinamide + ADP ribose 1'',2''-cyclic phosphate + an uncharged tRNA <=> NAD(+) + a 2'-phospho-[ligated tRNA] | intracellular | 2.7.1.160 | - | -
MNXR21892_i | diphosphate(3-) + AMP + a 2'-phospho-[ligated tRNA] <=> a 5' half-tRNA molecule with a 2',3' cyclic phosphate on its 3' end + ATP + a 3' half-tRNA molecule with a hydroxyl on its 5' end | intracellular | 6.5.1.- | - | -
MNXR19678_i | a polycistronic tRNA precursor <=> a 5' half-tRNA molecule with a 2',3' cyclic phosphate on its 3' end + a tRNA intron + a 3' half-tRNA molecule with a hydroxyl on its 5' end | intracellular | 3.1.27.9 | MetaCyc_GHD5_204_MONOMER | -
MNXR24190_i | a 3' half-tRNA molecule with a hydroxyl on its 5' end <=> a ligated tRNA | intracellular | 6.5.1.- | MetaCyc_GHD5_1872_MONOMER | -
MNXR62107_i | H2O + NAD(+) + a primary alcohol <=> H(+) + NADH(2-) + alkyl hydroperoxide | intracellular | 1.8.1.- | MetaCyc_GHD5_1853_MONOMER | -